One subsystem of O_splanchnicus (behzadk/ParaGEM), a genome-scale metabolic model of an organism or community that the file does not name: 16 reactions and 14 genes.
The model file names no subsystems; reactions are grouped by the subsystem or pathway that their identifiers have in BiGG, VMH, KEGG or MetaCyc, so a group may be only a fragment of its pathway.

reaction | equation | compartment | EC | gene rule | PMID
D-alanine-D-alanine dipeptidase | D-Alanyl-D-alanine + H2O => 2 D-Alanine | cytosol | 3.4.13.22 | ADY31529_1 | -
L-alanyl-gamma-L-glutamate peptidase | L-alanine-L-glutamate + H2O => L-Alanine + L-Glutamate | cytosol | 3.4.13.18 | ADY32060_1 | -
Murein D,D-endopeptidase (murein5px4p) (periplasm) | H2O + Two disacharide linked murein units, pentapeptide crosslinked tetrapeptide (A2pm->D-ala) (middle of chain) => Two linked disacharide pentapeptide and tetrapeptide murein units (uncrosslinked, middle of chain) | periplasm | - | ADY32375_1 | -
Murein D,D-endopeptidase (murein4px4px4p) (periplasm) | H2O + Three disacharide linked murein units (tetrapeptide crosslinked tetrapeptide (A2pm->D-ala) & tetrapeptide corsslinked tetrapeptide (A2pm->D-ala)) (middle of chain) => Three disacharide linked murein units (tetrapeptide crosslinked tetrapeptide (A2pm->D-ala), one uncrosslinked tetrapaptide) (middle of chain) | periplasm | - | ADY32375_1 | -
Murein lytic transglycosylase (murein4px4p4p) (periplasm) | Three disacharide linked murein units (tetrapeptide crosslinked tetrapeptide (A2pm->D-ala), one uncrosslinked tetrapaptide) (middle of chain) => N-Acetyl-D-glucosamine(anhydrous)N-Acetylmuramyl-tetrapeptide + Two disacharide linked murein units, tetrapeptide corsslinked tetrapeptide (A2pm->D-ala) (middle of chain) | periplasm | - | ADY31171_1 or ADY33137_1 | -
N-Acetyl-D-glucosamine(anhydrous)N-Acetylmuramyl-tetrapeptide amidase (periplasm) | N-Acetyl-D-glucosamine(anhydrous)N-Acetylmuramyl-tetrapeptide + H2O => L-alanine-D-glutamate-meso-2,6-diaminoheptanedioate-D-alanine + N-Acetyl-D-glucosamine(anhydrous)N-Acetylmuramic acid | periplasm | - | ADY34615_1 | -
Tetrapeptide L,D-carboxypeptidase (periplasm) | L-alanine-D-glutamate-meso-2,6-diaminoheptanedioate-D-alanine + H2O => L-alanine-D-glutamate-meso-2,6-diaminoheptanedioate + D-Alanine | periplasm | - | - | -
Tripeptide (LalaDgluMdap) transport via ABC system (periplasm) | ATP [cytosol] + H2O [cytosol] + L-alanine-D-glutamate-meso-2,6-diaminoheptanedioate [periplasm] => L-alanine-D-glutamate-meso-2,6-diaminoheptanedioate [cytosol] + ADP [cytosol] + H+ [cytosol] + Phosphate [cytosol] | several | - | - | -
UDP-N-acetylmuramate:L-alanyl-gamma-D-glutamyl-meso-diaminopimelate ligase | L-alanine-D-glutamate-meso-2,6-diaminoheptanedioate + ATP + UDP-N-acetylmuramate => ADP + H+ + Phosphate + UDP-N-acetylmuramoyl-L-alanyl-D-gamma-glutamyl-meso-2,6-diaminopimelate | cytosol | - | ADY34205_1 | -
Murein D,D-endopeptidase (murein4px4p) (periplasm) | H2O + Two disacharide linked murein units, tetrapeptide corsslinked tetrapeptide (A2pm->D-ala) (middle of chain) => Two linked disacharide tetrapeptide murein units (uncrosslinked, middle of chain) | periplasm | - | ADY32375_1 | -
Murein lytic transglycosylase (murein4p4p) (periplasm) | Two linked disacharide tetrapeptide murein units (uncrosslinked, middle of chain) => 2 N-Acetyl-D-glucosamine(anhydrous)N-Acetylmuramyl-tetrapeptide | periplasm | - | ADY31171_1 or ADY33137_1 | -
Murein L,D-endopeptidase (murein3px3p) (periplasm) | H2O + Two disacharide linked murein units, tripeptide crosslinked tripeptide (A2pm->A2pm) (middle of chain) => Two linked disacharide tripeptide murein units (uncrosslinked, middle of chain) | periplasm | - | ADY32449_1 or ADY32785_1 or ADY32886_1 or ADY33936_1 or ADY34066_1 or ADY34149_1 or ADY34184_1 | -
Murein lytic transglycosylase (murein3p3p) (periplasm) | Two linked disacharide tripeptide murein units (uncrosslinked, middle of chain) => 2 N-Acetyl-D-glucosamine(anhydrous)N-Acetylmuramyl-tripeptide | periplasm | - | ADY31171_1 or ADY33137_1 | -
N-Acetyl-D-glucosamine(anhydrous)N-Acetylmuramyl-tripeptide amidase (periplasm) | N-Acetyl-D-glucosamine(anhydrous)N-Acetylmuramyl-tripeptide + H2O => L-alanine-D-glutamate-meso-2,6-diaminoheptanedioate + N-Acetyl-D-glucosamine(anhydrous)N-Acetylmuramic acid | periplasm | - | ADY34615_1 | -
Murein L,D-endopeptidase (murein5px3p) (periplasm) | H2O + Two disacharide linked murein units, pentapeptide corsslinked tripeptide (A2pm->A2pm) (middle of chain) => Two linked disacharide pentapeptide and tripeptide murein units (uncrosslinked, middle of chain) | periplasm | - | ADY32449_1 or ADY32785_1 or ADY32886_1 or ADY33936_1 or ADY34066_1 or ADY34149_1 or ADY34184_1 | -
Murein lytic transglycosylase (murein4p3p) (periplasm) | Two linked disacharide tetrapeptide and tripeptide murein units (uncrosslinked, middle of chain) => N-Acetyl-D-glucosamine(anhydrous)N-Acetylmuramyl-tripeptide + N-Acetyl-D-glucosamine(anhydrous)N-Acetylmuramyl-tetrapeptide | periplasm | - | ADY31171_1 or ADY33137_1 | -

Subsystem: Murein Recycling